A KEGG organism pathway
Organism: Alteromonas sp. I4 (Prokaryotes > Bacteria > other Gammaproteobacteria > Alteromonas)
The steps and any description are KEGG's general ones. This genome's genes are matched to them by orthology.
Only part of this genome's gene assignments is listed here.

Reactions:
- 3-Oxopropanoate => Acetyl-CoA. 3-Oxopropanoate + CoA + NAD+ <=> Acetyl-CoA + CO2 + NADH + H+ (R00705, EC 1.2.1.18, 1.2.1.27). Catalysed by malonate-semialdehyde dehydrogenase (acetylating) / methylmalonate-semialdehyde dehydrogenase: ivdB (AltI4_20480).
- 3-Oxopropanoate => Acetyl-CoA. 3-Oxopropanoate + CoA + NADP+ <=> Acetyl-CoA + CO2 + NADPH + H+ (R00706, EC 1.2.1.18). Catalysed by malonate-semialdehyde dehydrogenase (acetylating) / methylmalonate-semialdehyde dehydrogenase: ivdB.
- Glycerone phosphate => D-Glyceraldehyde 3-phosphate. D-Glyceraldehyde 3-phosphate <=> Glycerone phosphate (R01015, EC 5.3.1.1). Catalysed by triosephosphate isomerase (TIM): tpiA (AltI4_19750).

The pathway described above: Inositol phosphate metabolism - Alteromonas sp. I4
KEGG pathway alto00562
Class: Metabolism > Carbohydrate metabolism
